Cardiolipin Biosynthesis CL(i-15:0/20:0/i-22:0/i-24:0) (PW248171)

Organism: Homo sapiens
Category: Metabolic

Description
Cardiolipin (CL) is an important component of the inner mitochondrial membrane where it constitutes about 20% of the total lipid composition. It is essential for the optimal function of numerous enzymes that are involved in mitochondrial energy metabolism (Wikipedia). Cardiolipin biosynthesis occurs mainly in the mitochondria, but there also exists an alternative synthesis route for CDP-diacylglycerol that takes place in the endoplasmic reticulum. This second route may supplement this pathway. All membrane-localized enzymes are coloured dark green in the image. First, dihydroxyacetone phosphate (or glycerone phosphate) from glycolysis is used by the cytosolic enzyme glycerol-3-phosphate dehydrogenase [NAD(+)] to synthesize sn-glycerol 3-phosphate. Second, the mitochondrial outer membrane enzyme glycerol-3-phosphate acyltransferase esterifies an acyl-group to the sn-1 position of sn-glycerol 3-phosphate to form 1-acyl-sn-glycerol 3-phosphate (lysophosphatidic acid or LPA). Third, the enzyme 1-acyl-sn-glycerol-3-phosphate acyltransferase converts LPA into phosphatidic acid (PA or 1,2-diacyl-sn-glycerol 3-phosphate) by esterifying an acyl-group to the sn-2 position of the glycerol backbone. PA is then transferred to the inner mitochondrial membrane to continue cardiolipin synthesis. Fourth, magnesium-dependent phosphatidate cytidylyltransferase catalyzes the conversion of PA into CDP-diacylglycerol. Fifth, CDP-diacylglycerol--glycerol-3-phosphate 3-phosphatidyltransferase synthesizes phosphatidylglycerophosphate (PGP). Sixth, phosphatidylglycerophosphatase and protein-tyrosine phosphatase dephosphorylates PGP to form phosphatidylglycerol (PG). Last, cardiolipin synthase catalyzes the synthesis of cardiolipin by transferring a phosphatidyl group from a second CDP-diacylglycerol to PG. It requires a divalent metal cation cofactor.

Proteins
Glycerol-3-phosphate dehydrogenase [NAD(+)], cytoplasmic (GPD1, P21695); 1-Acyl-sn-glycerol-3-phosphate acyltransferase epsilon (AGPAT5, Q9NUQ2); Phosphatidate cytidylyltransferase 2 (CDS2, O95674); CDP-diacylglycerol--glycerol-3-phosphate 3-phosphatidyltransferase, mitochondrial (PGS1, Q32NB8); Phosphatidylglycerophosphatase and protein-tyrosine phosphatase 1 (PTPMT1, Q8WUK0); Cardiolipin synthase (CRLS1, Q9UJA2); Glycerol-3-phosphate acyltransferase

Genes in the diagram
GPAM

Metabolites
CDP-DG(i-22:0/i-24:0); Coenzyme A; Cytidine monophosphate; Cytidine triphosphate; Dihydroxyacetone phosphate; Eicosanoyl-CoA; Glycerol 3-phosphate; Hydrogen Ion; Isopentadecanoyl-CoA; LysoPA(i-15:0/0:0); NAD; NADH; PA(i-15:0/20:0); PG(16:0/16:0); Phosphate; Pyrophosphate; Water

Reactions among these elements
1. Dihydroxyacetone phosphate + NADH => Glycerol 3-phosphate + NAD; catalysed by Glycerol-3-phosphate dehydrogenase [NAD(+)], cytoplasmic (GPD1)
2. Isopentadecanoyl-CoA + Glycerol 3-phosphate => Coenzyme A + LysoPA(i-15:0/0:0); catalysed by Glycerol-3-phosphate acyltransferase

References
PMID 16678169, PMID 21173190, PMID 22409430, PMID 16460752